bin24.fa_assembly.RAST.mdl (vicru93/Community-scale-metabolic-modelling-in-AD): D-Glutamine and D-glutamate metabolism
Organism: an organism or community that the file does not name
3 reactions.
The model file names no subsystems; reactions are grouped by the subsystem or pathway that their identifiers have in BiGG, VMH, KEGG or MetaCyc, so a group may be only a fragment of its pathway.

1. UDP-N-acetylmuramate:L-alanine ligase (ADP-forming) (rxn02286_c0), EC 6.3.2.8
   ATP + L-Alanine + UDP-MurNAc => UDP-N-acetylmuramoyl-L-alanine + ADP + Phosphate + H+  (cytosol)

2. UDP-N-acetylmuramoyl-L-alanine:D-glutamate ligase(ADP-forming) (rxn02008_c0), EC 6.3.2.9
   D-Glutamate + ATP + UDP-N-acetylmuramoyl-L-alanine => ADP + Phosphate + H+ + UDP-N-acetylmuramoyl-L-alanyl-D-glutamate  (cytosol)

3. glutamate racemase (rxn00193_c0), EC 5.1.1.3
   L-Glutamate => D-Glutamate  (cytosol)